A KEGG organism pathway
Organism: Bacillus cereus F837/76 (Prokaryotes > Bacteria > Bacilli > Bacillus)
The steps and any description are KEGG's general ones. This genome's genes are matched to them by orthology.

Genes:
bcf_01755: DNA ligase [K01972; EC 6.5.1.2]
bcf_22975: DNA polymerase I [K02335; EC 2.7.7.7]
bcf_01750: ATP-dependent DNA helicase UvrD/PcrA [K03657; EC 5.6.2.4]
bcf_05250: helicase, UvrD/Rep family [K03657; EC 5.6.2.4]
bcf_06160: putative ATP-dependent DNA helicase YjcD [K03657; EC 5.6.2.4]
bcf_13765: uvrD/Rep helicase family protein [K03657; EC 5.6.2.4]
bcf_15840: ATP-dependent DNA helicase PcrA [K03657; EC 5.6.2.4]
bcf_25835: Excinuclease ABC subunit A [K03701]
bcf_25840: Excinuclease ABC subunit B [K03702]
bcf_22620: Excinuclease ABC subunit C [K03703]
bcf_00305: Transcription-repair coupling factor [K03723; EC 5.6.2.4]

Name of this pathway: Nucleotide excision repair - Bacillus cereus F837/76
KEGG pathway bcf03420
Class: Genetic Information Processing > Replication and repair

Nucleotide excision repair (NER) is a mechanism to recognize and repair bulky DNA damage caused by compounds, environmental carcinogens, and exposure to UV-light. In humans hereditary defects in the NER pathway are linked to at least three diseases: xeroderma pigmentosum (XP), Cockayne syndrome (CS), and trichothiodystrophy (TTD). The repair of damaged DNA involves at least 30 polypeptides within two different sub-pathways of NER known as transcription-coupled repair (TCR-NER) and global genome repair (GGR-NER). TCR refers to the expedited repair of lesions located in the actively transcribed strand of genes by RNA polymerase II (RNAP II). In GGR-NER the first step of damage recognition involves XPC-hHR23B complex together with XPE complex (in prokaryotes, uvrAB complex). The following steps of GGR-NER and TCR-NER are similar.
